A KEGG organism pathway
Organism: Qipengyuania soli (Prokaryotes > Bacteria > Alphaproteobacteria > Qipengyuania) (part 3 of 3)
Derived from the reference map by orthology, which does not show that the pathway is active here.

[Further reactions]
* Links Triacylglycerol and 1,2-Diacyl-sn-glycerol. Triacylglycerol + CoA <=> 1,2-Diacyl-sn-glycerol + Acyl-CoA (R02251, EC 2.3.1.20). Catalysed by wax synthase / diacylglycerol O-acyltransferase: IRL76_02955.
* ADP <=> ATP. ATP + NDP <=> ADP + Nucleoside triphosphate (R00331, EC 2.7.4.6). Catalysed by nucleoside-diphosphate kinase: ndk (IRL76_08685).
* L-Glutamate 5-semialdehyde <=> L-Glutamyl 5-phosphate. L-Glutamate 5-semialdehyde + Orthophosphate + NADP+ <=> L-Glutamyl 5-phosphate + NADPH + H+ (R03313, EC 1.2.1.41). Catalysed by glutamate-5-semialdehyde dehydrogenase: IRL76_06700.
* N-Acetyl-L-glutamate 5-semialdehyde <=> N-Acetyl-L-glutamate 5-phosphate. N-Acetyl-L-glutamate 5-semialdehyde + Orthophosphate + NADP+ <=> N-Acetyl-L-glutamate 5-phosphate + NADPH + H+ (R03443, EC 1.2.1.38). Catalysed by N-acetyl-gamma-glutamyl-phosphate reductase: argC (IRL76_01990).
* L-Ornithine <=> Putrescine. L-Ornithine <=> Putrescine + CO2 (R00670, EC 4.1.1.17). Catalysed by ornithine decarboxylase: IRL76_08130.
* sn-Glycerol 3-phosphate <=> Glycerone phosphate. sn-Glycerol 3-phosphate + NAD+ <=> Glycerone phosphate + NADH + H+ (R00842, EC 1.1.1.94). Catalysed by glycerol-3-phosphate dehydrogenase (NAD(P)+): IRL76_08950.
* sn-Glycerol 3-phosphate <=> Glycerone phosphate. sn-Glycerol 3-phosphate + NADP+ <=> Glycerone phosphate + NADPH + H+ (R00844, EC 1.1.1.94). Catalysed by glycerol-3-phosphate dehydrogenase (NAD(P)+): IRL76_08950.
* sn-Glycerol 3-phosphate <=> Glycerone phosphate. sn-Glycerol 3-phosphate + FAD <=> Glycerone phosphate + FADH2 (R00848, EC 1.1.5.3). Catalysed by glycerol-3-phosphate dehydrogenase: IRL76_10160, glpD (IRL76_13955).
* sn-Glycerol 3-phosphate <=> 1-Acyl-sn-glycerol 3-phosphate. Acyl phosphate + sn-Glycerol 3-phosphate <=> 1-Acyl-sn-glycerol 3-phosphate + Orthophosphate (R12241, EC 2.3.1.275). Catalysed by acyl phosphate:glycerol-3-phosphate acyltransferase: plsY (IRL76_08060).
* D-Ribulose 5-phosphate <=> D-Xylulose 5-phosphate (R01529, EC 5.1.3.1). Catalysed by ribulose-phosphate 3-epimerase: IRL76_13235.
* 2-Polyprenyl-6-methoxyphenol <=> 2-Polyprenyl-6-methoxy-1,4-benzoquinone. 2-Polyprenyl-6-methoxyphenol + Oxygen <=> 2-Polyprenyl-6-methoxy-1,4-benzoquinone + H2O (R08773, EC 1.14.13.-). Catalysed by 2-octaprenyl-6-methoxyphenol hydroxylase: IRL76_08925.
* 2-Polyprenyl-6-methoxy-1,4-benzoquinone <=> 2-Polyprenyl-3-methyl-6-methoxy-1,4-benzoquinone. 2-Polyprenyl-6-methoxy-1,4-benzoquinone + S-Adenosyl-L-methionine <=> 2-Polyprenyl-3-methyl-6-methoxy-1,4-benzoquinone + S-Adenosyl-L-homocysteine (R08774). Catalysed by demethylmenaquinone methyltransferase / 2-methoxy-6-polyprenyl-1,4-benzoquinol methylase: IRL76_14390.
* 2-Polyprenyl-3-methyl-6-methoxy-1,4-benzoquinone <=> 2-Polyprenyl-3-methyl-5-hydroxy-6-methoxy-1,4-benzoquinone. 2-Polyprenyl-3-methyl-6-methoxy-1,4-benzoquinone + Reduced acceptor + Oxygen <=> 2-Polyprenyl-3-methyl-5-hydroxy-6-methoxy-1,4-benzoquinone + Acceptor + H2O (R08775, EC 1.14.13.-). Catalysed by 3-demethoxyubiquinol 3-hydroxylase: IRL76_12550.
* D-Fructose 1,6-bisphosphate <=> Glycerone phosphate + D-Glyceraldehyde 3-phosphate (R01068, EC 4.1.2.13). Catalysed by fructose-bisphosphate aldolase, class I: IRL76_04620.
* D-Glyceraldehyde 3-phosphate <=> Glycerone phosphate (R01015, EC 5.3.1.1). Catalysed by triosephosphate isomerase (TIM): IRL76_05950.
* D-Glyceraldehyde 3-phosphate <=> 3-Phospho-D-glyceroyl phosphate. D-Glyceraldehyde 3-phosphate + Orthophosphate + NAD+ <=> 3-Phospho-D-glyceroyl phosphate + NADH + H+ (R01061, EC 1.2.1.12). Catalysed by glyceraldehyde 3-phosphate dehydrogenase (phosphorylating): gap (IRL76_04605).
* D-Glyceraldehyde 3-phosphate + D-Fructose 6-phosphate <=> D-Erythrose 4-phosphate + D-Xylulose 5-phosphate. D-Fructose 6-phosphate + D-Glyceraldehyde 3-phosphate <=> D-Erythrose 4-phosphate + D-Xylulose 5-phosphate (R01067, EC 2.2.1.1). Catalysed by transketolase: tkt (IRL76_04600).
* D-Glyceraldehyde 3-phosphate + Sedoheptulose 7-phosphate <=> D-Xylulose 5-phosphate + D-Ribose 5-phosphate. Sedoheptulose 7-phosphate + D-Glyceraldehyde 3-phosphate <=> D-Ribose 5-phosphate + D-Xylulose 5-phosphate (R01641, EC 2.2.1.1). Catalysed by transketolase: tkt.
* D-Ribose 5-phosphate <=> 5-Phospho-alpha-D-ribose 1-diphosphate. ATP + D-Ribose 5-phosphate <=> AMP + 5-Phospho-alpha-D-ribose 1-diphosphate (R01049, EC 2.7.6.1). Catalysed by ribose-phosphate pyrophosphokinase: IRL76_12185.
* D-Ribose 5-phosphate <=> D-Ribulose 5-phosphate (R01056, EC 5.3.1.6). Catalysed by ribose 5-phosphate isomerase B: rpiB (IRL76_05095).
* D-Glyceraldehyde 3-phosphate + Sedoheptulose 7-phosphate <=> D-Erythrose 4-phosphate + D-Fructose 6-phosphate. Sedoheptulose 7-phosphate + D-Glyceraldehyde 3-phosphate <=> D-Erythrose 4-phosphate + D-Fructose 6-phosphate (R08575, EC 2.2.1.2). Catalysed by transaldolase: fsa (IRL76_08495).
* D-Fructose 6-phosphate <=> D-Fructose 1,6-bisphosphate. D-Fructose 1,6-bisphosphate + H2O <=> D-Fructose 6-phosphate + Orthophosphate (R00762, EC 3.1.3.11). Catalysed by fructose-1,6-bisphosphatase II / sedoheptulose-1,7-bisphosphatase: glpX (IRL76_12190).
* 2-Oxoadipate <=> Glutaryl-CoA. 2-Oxoadipate + CoA + NAD+ <=> Glutaryl-CoA + CO2 + NADH + H+ (R01933, EC 1.2.1.-). Catalysed by dihydrolipoyl dehydrogenase: lpdA; 2-oxoglutarate dehydrogenase E2 component (dihydrolipoamide succinyltransferase): odhB.
* Glutaryl-CoA <=> Crotonoyl-CoA. Glutaryl-CoA + Electron-transferring flavoprotein <=> Crotonoyl-CoA + Reduced electron-transferring flavoprotein + CO2 (R02488, EC 1.3.8.6). Catalysed by glutaryl-CoA dehydrogenase: IRL76_08985.
* Indole <=> L-Tryptophan. L-Serine + Indole <=> L-Tryptophan + H2O (R00674, EC 4.2.1.20). Catalysed by tryptophan synthase alpha chain: IRL76_07115; tryptophan synthase beta chain: trpB.
* Agmatine <=> Putrescine. Agmatine + H2O <=> Putrescine + Urea (R01157, EC 3.5.3.11). Catalysed by agmatinase: speB (IRL76_11155).
* Agmatine <=> N-Carbamoylputrescine. Agmatine + H2O <=> N-Carbamoylputrescine + Ammonia (R01416, EC 3.5.3.12). Catalysed by agmatine deiminase: IRL76_13435.
* Agmatine <=> N1-[(S)-3-amino-3-carboxypropyl]agmatine. N1-[(S)-3-amino-3-carboxypropyl]agmatine + NADP+ + H2O <=> Agmatine + L-Aspartate 4-semialdehyde + NADPH + H+ (R13291, EC 1.5.1.55). Catalysed by carboxyaminopropylagmatine dehydrogenase: IRL76_08175.
* N1-[(S)-3-amino-3-carboxypropyl]agmatine <=> N1-(3-Aminopropyl)agmatine. N1-[(S)-3-amino-3-carboxypropyl]agmatine <=> N1-(3-Aminopropyl)agmatine + CO2 (R13284, EC 4.1.1.127). Catalysed by carboxyaminopropylagmatine decarboxylase: IRL76_08145.
* Propanoyl-CoA <=> (S)-Methylmalonyl-CoA. ATP + Propanoyl-CoA + HCO3- <=> ADP + Orthophosphate + (S)-Methylmalonyl-CoA (R01859, EC 6.4.1.3). Catalysed by propionyl-CoA carboxylase alpha subunit: IRL76_04300; propionyl-CoA carboxylase beta subunit: IRL76_04260.
* Prephenate <=> 3-(4-Hydroxyphenyl)pyruvate. Prephenate + NAD+ <=> 3-(4-Hydroxyphenyl)pyruvate + CO2 + NADH + H+ (R01728, EC 1.3.1.12). Catalysed by cyclohexadieny/prephenate dehydrogenase: IRL76_14325.
* Isocitrate <=> Oxalosuccinate. Isocitrate + NADP+ <=> Oxalosuccinate + NADPH + H+ (R01899, EC 1.1.1.42). Catalysed by isocitrate dehydrogenase: IRL76_07320.
* Oxalosuccinate <=> 2-Oxoglutarate. Oxalosuccinate <=> 2-Oxoglutarate + CO2 (R00268, EC 1.1.1.42). Catalysed by isocitrate dehydrogenase: IRL76_07320.
* (S)-Malate <=> Fumarate. (S)-Malate <=> Fumarate + H2O (R01082, EC 4.2.1.2). Catalysed by fumarate hydratase, class I: IRL76_12905.
* alpha-D-Glucose 6-phosphate <=> beta-D-Glucose 6-phosphate (R02739, EC 5.3.1.9). Catalysed by glucose-6-phosphate isomerase: pgi (IRL76_08005).
* beta-D-Glucose 6-phosphate <=> D-Glucono-1,5-lactone 6-phosphate. beta-D-Glucose 6-phosphate + NADP+ <=> D-Glucono-1,5-lactone 6-phosphate + NADPH + H+ (R02736, EC 1.1.1.363, 1.1.1.49). Catalysed by glucose-6-phosphate 1-dehydrogenase: zwf (IRL76_01325).
* D-Glucono-1,5-lactone 6-phosphate <=> 6-Phospho-D-gluconate. D-Glucono-1,5-lactone 6-phosphate + H2O <=> 6-Phospho-D-gluconate (R02035, EC 3.1.1.31). Catalysed by 6-phosphogluconolactonase: IRL76_00985.
* beta-D-Glucose 6-phosphate <=> D-Glucono-1,5-lactone 6-phosphate. beta-D-Glucose 6-phosphate + NAD+ <=> D-Glucono-1,5-lactone 6-phosphate + NADH + H+ (R10907, EC 1.1.1.363). Catalysed by glucose-6-phosphate 1-dehydrogenase: zwf.
* alpha-D-Glucose 6-phosphate <=> beta-D-Fructose 6-phosphate (R02740, EC 5.3.1.9). Catalysed by glucose-6-phosphate isomerase: pgi.
* alpha-D-Glucose 6-phosphate <=> D-Fructose 6-phosphate (R13199, EC 5.3.1.9). Catalysed by glucose-6-phosphate isomerase: pgi.
* D-Glucose 6-phosphate <=> D-Glucose. ATP + D-Glucose <=> ADP + D-Glucose 6-phosphate (R00299, EC 2.7.1.2). Catalysed by glucokinase: glk (IRL76_01315).
* D-Glucose 6-phosphate <=> D-Fructose 6-phosphate (R00771, EC 5.3.1.9). Catalysed by glucose-6-phosphate isomerase: pgi.
* D-Glucose 6-phosphate <=> 1D-myo-Inositol 3-phosphate (R07324, EC 5.5.1.4). Catalysed by myo-inositol-1-phosphate synthase: IRL76_07365.
* 1D-myo-Inositol 3-phosphate <=> myo-Inositol. 1D-myo-Inositol 3-phosphate + H2O <=> myo-Inositol + Orthophosphate (R01187, EC 3.1.3.25). Catalysed by myo-inositol-1(or 4)-monophosphatase: IRL76_04660, IRL76_12425.
* L-Homoserine <=> O-Succinyl-L-homoserine. Succinyl-CoA + L-Homoserine <=> CoA + O-Succinyl-L-homoserine (R01777, EC 2.3.1.46). Catalysed by homoserine O-acetyltransferase/O-succinyltransferase: IRL76_14335.
* Succinate <=> Succinyl-CoA. ATP + Succinate + CoA <=> ADP + Orthophosphate + Succinyl-CoA (R00405, EC 6.2.1.5). Catalysed by succinyl-CoA synthetase alpha subunit: sucD (IRL76_07635); succinyl-CoA synthetase beta subunit: sucC (IRL76_12430).
* Succinate <=> Fumarate. Quinone + Succinate <=> Hydroquinone + Fumarate (R02164, EC 1.3.5.1). Catalysed by succinate dehydrogenase flavoprotein subunit: IRL76_06600; succinate dehydrogenase iron-sulfur subunit: IRL76_06245; succinate dehydrogenase cytochrome b subunit: sdhC (IRL76_06610); succinate dehydrogenase membrane anchor subunit: sdhD (IRL76_06605).
* L-Threonine <=> Glycine. L-Threonine <=> Glycine + Acetaldehyde (R00751, EC 4.1.2.48). Catalysed by threonine aldolase: IRL76_12330.
* L-Threonine <=> 2-Oxobutanoate. L-Threonine <=> 2-Oxobutanoate + Ammonia (R00996, EC 4.3.1.19). Catalysed by threonine dehydratase: IRL76_01935, IRL76_08180.
* Links Echinenone and 3'-Hydroxyechinenone. Echinenone + 2 Reduced ferredoxin + H+ + Oxygen <=> 3'-Hydroxyechinenone + 2 Oxidized ferredoxin + H2O (R07561, EC 1.14.15.24). Catalysed by beta-carotene 3-hydroxylase: IRL76_09365.
* Links 3'-Hydroxyechinenone and Adonixanthin. 3'-Hydroxyechinenone + 2 Reduced ferredoxin + H+ + Oxygen <=> Adonixanthin + 2 Oxidized ferredoxin + H2O (R07569, EC 1.14.15.24). Catalysed by beta-carotene 3-hydroxylase: IRL76_09365.
* Echinenone <=> 3-Hydroxyechinenone. Echinenone + 2 Reduced ferredoxin + H+ + Oxygen <=> 3-Hydroxyechinenone + 2 Oxidized ferredoxin + H2O (R07562, EC 1.14.15.24). Catalysed by beta-carotene 3-hydroxylase: IRL76_09365.
* 3-Hydroxyechinenone <=> Adonixanthin. 3-Hydroxyechinenone + 2 Reduced ferredoxin + H+ + Oxygen <=> Adonixanthin + 2 Oxidized ferredoxin + H2O (R07570, EC 1.14.15.24). Catalysed by beta-carotene 3-hydroxylase: IRL76_09365.
* Penicillin <=> Penicilloic acid. Penicillin + H2O <=> Penicilloic acid (R06363, EC 3.5.2.6). Catalysed by beta-lactamase class A: IRL76_11650.
* Fe-coproporphyrin III <=> Coproporphyrin III. Fe-coproporphyrin III + 2 H+ <=> Coproporphyrin III + Fe2+ (R11329, EC 4.99.1.9). Catalysed by protoporphyrin/coproporphyrin ferrochelatase: IRL76_10610.
* Aminofructose 6-phosphate <=> Iminoerythrose 4-phosphate. Aminofructose 6-phosphate + D-Ribose 5-phosphate <=> Iminoerythrose 4-phosphate + Sedoheptulose 7-phosphate (R06590, EC 2.2.1.1). Catalysed by transketolase: tkt.
* AMP <=> ADP. ATP + AMP <=> 2 ADP (R00127, EC 2.7.4.3). Catalysed by adenylate kinase: IRL76_07715.
* IMP <=> 1-(5'-Phosphoribosyl)-5-formamido-4-imidazolecarboxamide. IMP + H2O <=> 1-(5'-Phosphoribosyl)-5-formamido-4-imidazolecarboxamide (R01127, EC 3.5.4.10). Catalysed by phosphoribosylaminoimidazolecarboxamide formyltransferase / IMP cyclohydrolase: purH (IRL76_13245).
* IMP <=> Xanthosine 5'-phosphate. IMP + NAD+ + H2O <=> Xanthosine 5'-phosphate + NADH + H+ (R01130, EC 1.1.1.205). Catalysed by IMP dehydrogenase: guaB (IRL76_06540).
* Xanthosine 5'-phosphate <=> Xanthosine. Xanthosine 5'-phosphate + H2O <=> Xanthosine + Orthophosphate (R02719, EC 3.1.3.5). Catalysed by 5'/3'-nucleotidase: surE (IRL76_01365).
* L-Asparagine <=> L-Aspartate. L-Asparagine + H2O <=> L-Aspartate + Ammonia (R00485, EC 3.5.1.1). Catalysed by L-asparaginase: IRL76_02520; L-asparaginase / beta-aspartyl-peptidase: IRL76_00140.
* Sulfate <=> Adenylyl sulfate. ATP + Sulfate <=> Diphosphate + Adenylyl sulfate (R00529, EC 2.7.7.4). Catalysed by bifunctional enzyme CysN/CysC: cysN (IRL76_10215); sulfate adenylyltransferase subunit 2: cysD (IRL76_10210).
* L-Asparagine <=> L-Aspartate. ATP + L-Aspartate + L-Glutamine + H2O <=> AMP + Diphosphate + L-Asparagine + L-Glutamate (R00578, EC 6.3.5.4). Catalysed by asparagine synthase (glutamine-hydrolysing): IRL76_06275, IRL76_13220.
* Ethanol <=> Acetaldehyde. Ethanol + NAD+ <=> Acetaldehyde + NADH + H+ (R00754, EC 1.1.1.1). Catalysed by S-(hydroxymethyl)glutathione dehydrogenase / alcohol dehydrogenase: IRL76_00395, IRL76_14365.
* 5-Phosphoribosylamine <=> 5-Phospho-alpha-D-ribose 1-diphosphate. 5-Phosphoribosylamine + Diphosphate + L-Glutamate <=> L-Glutamine + 5-Phospho-alpha-D-ribose 1-diphosphate + H2O (R01072, EC 2.4.2.14). Catalysed by amidophosphoribosyltransferase: IRL76_06470.
* L-Leucine <=> 4-Methyl-2-oxopentanoate. L-Leucine + H2O + NAD+ <=> 4-Methyl-2-oxopentanoate + Ammonia + NADH + H+ (R01088, EC 1.4.1.9). Catalysed by leucine dehydrogenase: IRL76_03865.
* L-Leucine <=> 4-Methyl-2-oxopentanoate. L-Leucine + 2-Oxoglutarate <=> 4-Methyl-2-oxopentanoate + L-Glutamate (R01090, EC 2.6.1.42). Catalysed by branched-chain amino acid aminotransferase: IRL76_04245, IRL76_05670.
* Butanoyl-CoA <=> Crotonoyl-CoA. Butanoyl-CoA + FAD <=> FADH2 + Crotonoyl-CoA (R01175, EC 1.3.8.7). Catalysed by acyl-CoA dehydrogenase: IRL76_00400, IRL76_01755, IRL76_09510, IRL76_10055, IRL76_10205, IRL76_11640.
* beta-D-Glucose <=> beta-D-Glucose 6-phosphate. ATP + beta-D-Glucose <=> ADP + beta-D-Glucose 6-phosphate (R01600, EC 2.7.1.2). Catalysed by glucokinase: glk.
* Apo-[acyl-carrier protein] <=> Acyl-carrier protein. CoA + Apo-[acyl-carrier protein] <=> Adenosine 3',5'-bisphosphate + Acyl-carrier protein (R01625, EC 2.7.8.7). Catalysed by holo-[acyl-carrier protein] synthase: IRL76_03185.
* alpha-D-Glucose <=> alpha-D-Glucose 6-phosphate. ATP + alpha-D-Glucose <=> ADP + alpha-D-Glucose 6-phosphate (R01786, EC 2.7.1.2). Catalysed by glucokinase: glk.
* N-Acetylornithine <=> N-Acetyl-L-glutamate 5-semialdehyde. N-Acetylornithine + 2-Oxoglutarate <=> N-Acetyl-L-glutamate 5-semialdehyde + L-Glutamate (R02283, EC 2.6.1.11). Catalysed by acetylornithine/N-succinyldiaminopimelate aminotransferase: IRL76_12040.
* Prunasin <=> Mandelonitrile. Prunasin + H2O <=> Mandelonitrile + D-Glucose (R02558, EC 3.2.1.21). Catalysed by beta-glucosidase: IRL76_00850, IRL76_09540.
* Long-chain alcohol <=> Wax ester. Long-chain acyl-CoA + Long-chain alcohol <=> CoA + Wax ester (R13459, EC 2.3.1.75). Catalysed by wax synthase / diacylglycerol O-acyltransferase: IRL76_02955.
* Prunasin <=> Amygdalin. Prunasin + D-Glucose <=> Amygdalin + H2O (R02985, EC 3.2.1.21). Catalysed by beta-glucosidase: IRL76_00850, IRL76_09540.
* (S)-3-Hydroxybutanoyl-CoA <=> Crotonoyl-CoA. (S)-3-Hydroxybutanoyl-CoA <=> Crotonoyl-CoA + H2O (R03026, EC 4.2.1.17). Catalysed by enoyl-CoA hydratase: IRL76_00915.
* (S)-2-Methylbutanoyl-CoA <=> 2-Methylbut-2-enoyl-CoA. (S)-2-Methylbutanoyl-CoA + Acceptor <=> 2-Methylbut-2-enoyl-CoA + Reduced acceptor (R03172, EC 1.3.8.7). Catalysed by acyl-CoA dehydrogenase: IRL76_00400, IRL76_01755, IRL76_09510, IRL76_10055, IRL76_10205, IRL76_11640.
* Links (S)-2-Methylbutanoyl-CoA and CoA. (S)-2-Methylbutanoyl-CoA + Enzyme N6-(dihydrolipoyl)lysine <=> CoA + [Dihydrolipoyllysine-residue (2-methylpropanoyl)transferase] S-(2-methylbutanoyl)dihydrolipoyllysine (R03174, EC 2.3.1.168). Catalysed by 2-oxoisovalerate dehydrogenase E2 component (dihydrolipoyl transacylase): IRL76_04550.
* (S,S)-Butane-2,3-diol <=> (S)-Acetoin. (S,S)-Butane-2,3-diol + NAD+ <=> (S)-Acetoin + NADH + H+ (R03707, EC 1.1.1.76). Catalysed by meso-butanediol dehydrogenase / (S,S)-butanediol dehydrogenase / diacetyl reductase: IRL76_08845.
* 5-Phosphoribosylamine <=> 5'-Phosphoribosylglycinamide. ATP + 5-Phosphoribosylamine + Glycine <=> ADP + Orthophosphate + 5'-Phosphoribosylglycinamide (R04144, EC 6.3.4.13). Catalysed by phosphoribosylamine---glycine ligase: purD (IRL76_13080).
* 5'-Phosphoribosylglycinamide <=> 5'-Phosphoribosyl-N-formylglycinamide. 10-Formyltetrahydrofolate + 5'-Phosphoribosylglycinamide <=> Tetrahydrofolate + 5'-Phosphoribosyl-N-formylglycinamide (R04325, EC 2.1.2.2). Catalysed by phosphoribosylglycinamide formyltransferase 1: purN (IRL76_08660).
* 5'-Phosphoribosyl-N-formylglycinamide <=> 2-(Formamido)-N1-(5'-phosphoribosyl)acetamidine. ATP + 5'-Phosphoribosyl-N-formylglycinamide + L-Glutamine + H2O <=> ADP + Orthophosphate + 2-(Formamido)-N1-(5'-phosphoribosyl)acetamidine + L-Glutamate (R04463, EC 6.3.5.3). Catalysed by phosphoribosylformylglycinamidine synthase subunit PurS: purS (IRL76_02885); phosphoribosylformylglycinamidine synthase subunit PurQ / glutaminase: purQ; phosphoribosylformylglycinamidine synthase subunit PurL: purL (IRL76_04965).
* 2-(Formamido)-N1-(5'-phosphoribosyl)acetamidine <=> Aminoimidazole ribotide. ATP + 2-(Formamido)-N1-(5'-phosphoribosyl)acetamidine <=> ADP + Orthophosphate + Aminoimidazole ribotide (R04208, EC 6.3.3.1). Catalysed by phosphoribosylformylglycinamidine cyclo-ligase: IRL76_08655.
* Aminoimidazole ribotide <=> 5-Carboxyamino-1-(5-phospho-D-ribosyl)imidazole. ATP + Aminoimidazole ribotide + HCO3- <=> ADP + Orthophosphate + 5-Carboxyamino-1-(5-phospho-D-ribosyl)imidazole (R07404, EC 6.3.4.18). Catalysed by 5-(carboxyamino)imidazole ribonucleotide synthase: IRL76_12390.
* 5-Carboxyamino-1-(5-phospho-D-ribosyl)imidazole <=> 1-(5-Phospho-D-ribosyl)-5-amino-4-imidazolecarboxylate (R07405, EC 5.4.99.18). Catalysed by 5-(carboxyamino)imidazole ribonucleotide mutase: purE (IRL76_12395).
* 1-(5-Phospho-D-ribosyl)-5-amino-4-imidazolecarboxylate <=> 1-(5'-Phosphoribosyl)-5-amino-4-(N-succinocarboxamide)-imidazole. ATP + 1-(5-Phospho-D-ribosyl)-5-amino-4-imidazolecarboxylate + L-Aspartate <=> ADP + Orthophosphate + 1-(5'-Phosphoribosyl)-5-amino-4-(N-succinocarboxamide)-imidazole (R04591, EC 6.3.2.6). Catalysed by phosphoribosylaminoimidazole-succinocarboxamide synthase: IRL76_02905.
* 1-(5'-Phosphoribosyl)-5-amino-4-(N-succinocarboxamide)-imidazole <=> 1-(5'-Phosphoribosyl)-5-amino-4-imidazolecarboxamide. 1-(5'-Phosphoribosyl)-5-amino-4-(N-succinocarboxamide)-imidazole <=> Fumarate + 1-(5'-Phosphoribosyl)-5-amino-4-imidazolecarboxamide (R04559, EC 4.3.2.2). Catalysed by adenylosuccinate lyase: IRL76_07080.
* 1-(5'-Phosphoribosyl)-5-amino-4-imidazolecarboxamide <=> 1-(5'-Phosphoribosyl)-5-formamido-4-imidazolecarboxamide. 10-Formyltetrahydrofolate + 1-(5'-Phosphoribosyl)-5-amino-4-imidazolecarboxamide <=> Tetrahydrofolate + 1-(5'-Phosphoribosyl)-5-formamido-4-imidazolecarboxamide (R04560, EC 2.1.2.3). Catalysed by phosphoribosylaminoimidazolecarboxamide formyltransferase / IMP cyclohydrolase: purH.
* 5'-Phosphoribosylglycinamide <=> 5'-Phosphoribosyl-N-formylglycinamide. Formate + ATP + 5'-Phosphoribosylglycinamide <=> ADP + Orthophosphate + 5'-Phosphoribosyl-N-formylglycinamide (R06974, EC 6.3.1.21). Catalysed by phosphoribosylglycinamide formyltransferase 2: purT (IRL76_11305).
* (2S,3S)-3-Hydroxy-2-methylbutanoyl-CoA <=> 2-Methylbut-2-enoyl-CoA. (2S,3S)-3-Hydroxy-2-methylbutanoyl-CoA <=> 2-Methylbut-2-enoyl-CoA + H2O (R04204, EC 4.2.1.17). Catalysed by enoyl-CoA hydratase: IRL76_00915.
* 2-Octaprenyl-6-methoxy-1,4-benzoquinone <=> 2-Octaprenyl-3-methyl-6-methoxy-1,4-benzoquinone. 2-Octaprenyl-6-methoxy-1,4-benzoquinone + S-Adenosyl-L-methionine <=> 2-Octaprenyl-3-methyl-6-methoxy-1,4-benzoquinone + S-Adenosyl-L-homocysteine (R04990). Catalysed by demethylmenaquinone methyltransferase / 2-methoxy-6-polyprenyl-1,4-benzoquinol methylase: IRL76_14390.
* Ethanol <=> Acetaldehyde. Ethanol + 2 Ferricytochrome c <=> 2 Ferrocytochrome c + Acetaldehyde + 2 H+ (R05198, EC 1.1.2.8). Catalysed by alcohol dehydrogenase (cytochrome c): IRL76_09115.
* 2-Octaprenyl-3-methyl-5-hydroxy-6-methoxy-1,4-benzoquinone <=> Ubiquinone-8. 2-Octaprenyl-3-methyl-5-hydroxy-6-methoxy-1,4-benzoquinone + S-Adenosyl-L-methionine <=> Ubiquinone-8 + S-Adenosyl-L-homocysteine (R05614, EC 2.1.1.64). Catalysed by 2-polyprenyl-6-hydroxyphenyl methylase / 3-demethylubiquinone-9 3-methyltransferase: ubiG.
* meso-2,3-Butanediol <=> (R)-Acetoin. meso-2,3-Butanediol + NAD+ <=> (R)-Acetoin + NADH + H+ (R10505, EC 1.1.1.-). Catalysed by meso-butanediol dehydrogenase / (S,S)-butanediol dehydrogenase / diacetyl reductase: IRL76_08845.
* UDP-glucose <=> D-Glucose 1-phosphate. UTP + D-Glucose 1-phosphate <=> Diphosphate + UDP-glucose (R00289, EC 2.7.7.9). Catalysed by UTP--glucose-1-phosphate uridylyltransferase: galU (IRL76_13485).
* D-Fructose <=> D-Fructose 6-phosphate. ATP + D-Fructose <=> ADP + D-Fructose 6-phosphate (R00760, EC 2.7.1.4). Catalysed by fructokinase: IRL76_02455.
* Sucrose <=> D-Fructose. Sucrose + H2O <=> D-Fructose + D-Glucose (R00801, EC 3.2.1.20). Catalysed by alpha-glucosidase: IRL76_09075, IRL76_09080.
* (S)-3-Methyl-2-oxopentanoic acid + Enzyme N6-(lipoyl)lysine <=> [Dihydrolipoyllysine-residue (2-methylpropanoyl)transferase] S-(2-methylbutanoyl)dihydrolipoyllysine + CO2 (R04225, EC 1.2.4.4). Catalysed by 2-oxoisovalerate dehydrogenase E1 component subunit alpha: IRL76_04540; 2-oxoisovalerate dehydrogenase E1 component subunit beta: IRL76_04545.
* Prephytoene diphosphate <=> all-trans-Phytoene + Diphosphate (R07270, EC 2.5.1.32). Catalysed by 15-cis-phytoene synthase: IRL76_01020.
* Enzyme N6-(dihydrolipoyl)lysine + NAD+ <=> Enzyme N6-(lipoyl)lysine + NADH + H+ (R07618, EC 1.8.1.4). Catalysed by dihydrolipoyl dehydrogenase: lpdA.

[Other genes on the map]
* IRL76_05375: pyruvate, phosphate dikinase [K01006; EC 2.7.9.1]
* plsX (IRL76_08410): phosphate acyltransferase PlsX [K03621; EC 2.3.1.274]
* aguB (IRL76_10560): N-carbamoylputrescine amidase [K12251; EC 3.5.1.53]

This pathway is Biosynthesis of secondary metabolites - Qipengyuania soli.
KEGG pathway qso01110

[Modules complete in this genome]
* Valine/isoleucine biosynthesis, pyruvate => valine / 2-oxobutanoate => isoleucine (M00019)
* Cysteine biosynthesis, serine => cysteine (M00021)
* Shikimate pathway, phosphoenolpyruvate + erythrose-4P => chorismate (M00022)
* Tryptophan biosynthesis, chorismate => tryptophan (M00023)
* Phenylalanine biosynthesis, chorismate => phenylpyruvate => phenylalanine (M00024)
* Histidine biosynthesis, PRPP => histidine (M00026)
* Tyrosine biosynthesis, chorismate => arogenate => tyrosine (M00040)
* Glyoxylate cycle (M00012)
* Threonine biosynthesis, aspartate => homoserine => threonine (M00018)
* Lycopene biosynthesis, geranylgeranyl-PP => lycopene (M00097)
* Leucine biosynthesis, 2-oxoisovalerate => 2-oxoisocaproate (M00432)
* Zeaxanthin biosynthesis, lycopene => beta-carotene => zeaxanthin (M01045)

[Related pathways]
* Glycolysis / Gluconeogenesis; Citrate cycle (TCA cycle); Pentose phosphate pathway; Ascorbate and aldarate metabolism; Ubiquinone and other terpenoid-quinone biosynthesis; Arginine biosynthesis; Purine metabolism; Alanine, aspartate and glutamate metabolism; Glycine, serine and threonine metabolism; Monobactam biosynthesis; Cysteine and methionine metabolism; Valine, leucine and isoleucine degradation; Valine, leucine and isoleucine biosynthesis; Lysine biosynthesis; Carbapenem biosynthesis; Histidine metabolism; Tryptophan metabolism; Phenylalanine, tyrosine and tryptophan biosynthesis; Novobiocin biosynthesis; Cyanoamino acid metabolism; Starch and sucrose metabolism; Streptomycin biosynthesis; Glycerophospholipid metabolism; Glyoxylate and dicarboxylate metabolism; Butanoate metabolism; Riboflavin metabolism; Pantothenate and CoA biosynthesis; Porphyrin metabolism; Terpenoid backbone biosynthesis; Carotenoid biosynthesis; Biosynthesis of various plant secondary metabolites
